One subsystem of Treponema_bryantii_NK4A124_[TrebryNK4A124_FD] (thh32/MiMiC2), a genome-scale metabolic model of Treponema bryantii NK4A124: 4 reactions and 1 gene.

1. 2,3-Dihydroxy-3-methylbutanoate hydro-lyase, EC 4.2.1.9
   2,3-Dihydroxy-isovalerate => H2O + 3-Methyl-2-oxobutanoate  (cytosol)
   Genes: scaffold00002_117372_119057

2. (R)-2,3-Dihydroxy-3-methylpentanoate hydro-lyase, EC 4.2.1.9
   2,3-Dihydroxy-3-methylvalerate => H2O + 3MOP  (cytosol)
   Genes: scaffold00002_117372_119057

3. dihydroxy-acid dehydratase (2,3-dihydroxy-3-methylpentanoate), EC 4.2.1.9
   2,3-Dihydroxy-3-methylvalerate => H2O + (R)-2-Oxo-3-methylpentanoate  (cytosol)
   Genes: scaffold00002_117372_119057

4. (R)-2,3-Dihydroxy-3-methylbutanoate hydro-lyase, EC 4.2.1.9
   (2R)-2,3-dihydroxy-3-methylbutanoate => H2O + 3-Methyl-2-oxobutanoate  (cytosol)
   Genes: scaffold00002_117372_119057

Subsystem: L-isoleucine biosynthesis III